# Degradation of aromatic compounds - Luteibacter aegosomatissinici
KEGG pathway laeo01220
Organism: Luteibacter aegosomatissinici (Prokaryotes > Bacteria > other Gammaproteobacteria > Luteibacter)
The steps and any description are KEGG's general ones. This genome's genes are matched to them by orthology.
Only part of this genome's gene assignments is listed here.
Class: Pathway map

[Reactions]
  2-Hydroxymuconate semialdehyde => 2-Hydroxymuconate. 2-Hydroxymuconate semialdehyde + NAD+ + H2O <=> 2-Hydroxymuconate + NADH + H+ (R02762, EC 1.2.1.85). Catalysed by aminomuconate-semialdehyde/2-hydroxymuconate-6-semialdehyde dehydrogenase: L2Y97_15665.
  2-Hydroxy-5-methyl-cis,cis-muconic semialdehyde => 2-Hydroxy-5-methyl-cis,cis-muconate. 2-Hydroxy-5-methyl-cis,cis-muconic semialdehyde + NAD+ + H2O <=> 2-Hydroxy-5-methyl-cis,cis-muconate + NADH + H+ (R05353, EC 1.2.1.85). Catalysed by aminomuconate-semialdehyde/2-hydroxymuconate-6-semialdehyde dehydrogenase: L2Y97_15665.
